Cardiolipin Biosynthesis CL(18:3(9Z,12Z,15Z)/20:3(5Z,8Z,11Z)/20:5(5Z,8Z,11Z,14Z,17Z)/20:5(5Z,8Z,11Z,14Z,17Z)) (SMP0086575, PW087594)

Organism: Caenorhabditis elegans
Category: Metabolite Pathway / Metabolic

Description
Cardiolipin (CL) is an important component of the inner mitochondrial membrane where it constitutes about 20% of the total lipid composition. It is essential for the optimal function of numerous enzymes that are involved in mitochondrial energy metabolism (Wikipedia). Cardiolipin biosynthesis occurs mainly in the mitochondria, but there also exists an alternative synthesis route for CDP-diacylglycerol that takes place in the endoplasmic reticulum. This second route may supplement this pathway. All membrane-localized enzymes are coloured dark green in the image. First, dihydroxyacetone phosphate (or glycerone phosphate) from glycolysis is used by the cytosolic enzyme glycerol-3-phosphate dehydrogenase [NAD(+)] to synthesize sn-glycerol 3-phosphate. Second, the mitochondrial outer membrane enzyme glycerol-3-phosphate acyltransferase esterifies an acyl-group to the sn-1 position of sn-glycerol 3-phosphate to form 1-acyl-sn-glycerol 3-phosphate (lysophosphatidic acid or LPA). Third, the enzyme 1-acyl-sn-glycerol-3-phosphate acyltransferase converts LPA into phosphatidic acid (PA or 1,2-diacyl-sn-glycerol 3-phosphate) by esterifying an acyl-group to the sn-2 position of the glycerol backbone. PA is then transferred to the inner mitochondrial membrane to continue cardiolipin synthesis. Fourth, magnesium-dependent phosphatidate cytidylyltransferase catalyzes the conversion of PA into CDP-diacylglycerol. Fifth, CDP-diacylglycerol--glycerol-3-phosphate 3-phosphatidyltransferase synthesizes phosphatidylglycerophosphate (PGP). Sixth, phosphatidylglycerophosphatase and protein-tyrosine phosphatase dephosphorylates PGP to form phosphatidylglycerol (PG). Last, cardiolipin synthase catalyzes the synthesis of cardiolipin by transferring a phosphatidyl group from a second CDP-diacylglycerol to PG.

Reactions
1. NADH + Dihydroxyacetone phosphate + Hydrogen Ion => NAD + Glycerol 3-phosphate; enzyme: Glycerol-3-phosphate dehydrogenase [NAD(+)], cytoplasmic (gpdh-2)
2. alpha-Linolenoyl-CoA + Glycerol 3-phosphate => Coenzyme A + LPA(18:3(9Z,12Z,15Z)/0:0); enzyme: Probable glycerol-3-phosphate acyltransferase, mitochondrial (acl-6)
3. Meadoyl-CoA + LPA(18:3(9Z,12Z,15Z)/0:0) => Coenzyme A + PA(18:3(9Z,12Z,15Z)/20:3(5Z,8Z,11Z)); enzyme: Putative 1-acyl-sn-glycerol-3-phosphate acyltransferase acl-1 (acl-1)
4. Transport: PA(18:3(9Z,12Z,15Z)/20:3(5Z,8Z,11Z)) [Mitochondrial Outer Membrane] => PA(18:3(9Z,12Z,15Z)/20:3(5Z,8Z,11Z)) [Mitochondrial Inner Membrane]
5. Cytidine triphosphate + PA(18:3(9Z,12Z,15Z)/20:3(5Z,8Z,11Z)) => CDP-DG(18:3(9Z,12Z,15Z)/20:3(5Z,8Z,11Z)) + Pyrophosphate; enzyme: Phosphatidate cytidylyltransferase (cdgs-1); EC 2.7.7.41
6. CDP-DG(18:3(9Z,12Z,15Z)/20:3(5Z,8Z,11Z)) + Glycerol 3-phosphate => Cytidine monophosphate + PGP(18:3(9Z,12Z,15Z)/20:3(5Z,8Z,11Z)); enzyme: CDP-diacylglycerol--glycerol-3-phosphate 3-phosphatidyltransferase (pgs-1); EC 2.7.8.5
7. Water + PGP(18:3(9Z,12Z,15Z)/20:3(5Z,8Z,11Z)) => PG(18:3(9Z,12Z,15Z)/20:3(5Z,8Z,11Z)) + Phosphate; enzyme: Uncharacterized protein (F13D11.3)
8. PG(18:3(9Z,12Z,15Z)/20:3(5Z,8Z,11Z)) + CDP-DG(20:5(5Z,8Z,11Z,14Z,17Z)/20:5(5Z,8Z,11Z,14Z,17Z)) => Cytidine monophosphate + CL(18:3(9Z,12Z,15Z)/20:3(5Z,8Z,11Z)/20:5(5Z,8Z,11Z,14Z,17Z)/20:5(5Z,8Z,11Z,14Z,17Z)); enzyme: Probable cardiolipin synthase (CMP-forming) (crls-1)

Linked pathways
Glycolysis via Dihydroxyacetone phosphate

Proteins
Probable glycerol-3-phosphate dehydrogenase 2 (gpdh-2, P34517); Probable cardiolipin synthase (CMP-forming) (crls-1, O01916); Uncharacterized protein (F13D11.3, Q19388); CDP-diacylglycerol--glycerol-3-phosphate 3-phosphatidyltransferase (pgs-1, Q9BL79); Phosphatidate cytidylyltransferase (cdgs-1, P53439); Putative 1-acyl-sn-glycerol-3-phosphate acyltransferase acl-1 (acl-1, Q93841); Probable glycerol-3-phosphate acyltransferase, mitochondrial (acl-6, Q22949)

Metabolites
CDP-DG(18:3(9Z,12Z,15Z)/20:3(5Z,8Z,11Z)); CDP-DG(20:5(5Z,8Z,11Z,14Z,17Z)/20:5(5Z,8Z,11Z,14Z,17Z)); CL(18:3(9Z,12Z,15Z)/20:3(5Z,8Z,11Z)/20:5(5Z,8Z,11Z,14Z,17Z)/20:5(5Z,8Z,11Z,14Z,17Z)); Coenzyme A; Cytidine monophosphate; Cytidine triphosphate; Dihydroxyacetone phosphate; Glycerol 3-phosphate; Hydrogen Ion; LPA(18:3(9Z,12Z,15Z)/0:0); Meadoyl-CoA; NAD; NADH; PA(18:3(9Z,12Z,15Z)/20:3(5Z,8Z,11Z)); PG(18:3(9Z,12Z,15Z)/20:3(5Z,8Z,11Z)); PGP(18:3(9Z,12Z,15Z)/20:3(5Z,8Z,11Z)); Phosphate; Pyrophosphate; Water; alpha-Linolenoyl-CoA

References
PMID 22409430, PMID 28978773, PMID 26121959, PMID 7906398, PMID 9851916, PMID 24449268